Alternate Carbon, Levulinate Metabolism in an organism or community that the file does not name
Subsystem of SRR9274743.asm1 (Gibbons-Lab/2021_microbiome_course_data), a genome-scale metabolic model of an organism or community that the file does not name. It holds 7 reactions and 2 genes.
The model file names no subsystems; reactions are grouped by the subsystem or pathway that their identifiers have in BiGG, VMH, KEGG or MetaCyc, so a group may be only a fragment of its pathway.

reaction | equation | compartment | EC | gene rule | PMID
LEVUACOAL: Levulinate CoA ligase | 4 Oxopentanoate + ATP + CoA => 4 Oxopentanoyl CoA + AMP + Diphosphate | cytosol | - | k141_1362_41 | -
4OXPTCOADHx: 4 Oxopentanoyl CoA 4 dehydrogenase (NAD) | 4 Oxopentanoyl CoA + H+ + NADH => 4 Hydroxypentanoyl CoA + NAD+ | cytosol | - | k141_857_16 | -
4HPTNCOAK: 4 Hydroxypentanoyl CoA kinase | 4 Hydroxypentanoyl CoA + ATP => 4 Phosphooxypentanoyl CoA + ADP + H+ | cytosol | - | - | -
4POPCOAM: 4 (Phosphooxy pentanoyl CoA mutase | 4 Phosphooxypentanoyl CoA => 3 Pentenoyl CoA + Phosphate | cytosol | - | - | -
4POPCOAM2: 4 (Phosphooxy pentanoyl CoA mutase | 3 Pentenoyl CoA <=> 2 Pentenoyl CoA | cytosol | - | - | -
4POPCOAM3: 4 (Phosphooxy pentanoyl CoA mutase | 2 Pentenoyl CoA + H2O => 3-Hydroxypentoyl-CoA | cytosol | - | - | -
4OXPTCOADHy: 4 Oxopentanoyl CoA 4 dehydrogenase (NADP) | 4 Oxopentanoyl CoA + H+ + NADPH => 4 Hydroxypentanoyl CoA + NADP+ | cytosol | - | k141_857_16 | -